blankName (saracardoso/Metabolic_Models): Galactose metabolism
Organism: Homo sapiens
21 reactions and 29 genes.

- ATP + galactose => ADP + alpha-D-galactose-1-phosphate + H+ in the cytosol. MAR04130 (EC 2.7.1.6), encoded by GALK1 or GALK2.
- alpha-D-galactose-1-phosphate + H+ + UTP => PPi + UDP-galactose in the cytosol. MAR08767 (EC 2.7.7.12), encoded by GALT.
- UDP-galactose => UDP-glucose in the cytosol. MAR04128 (EC 5.1.3.2), encoded by GALE. PMID 191453, 845161. Closed in the default model.
- galactose-1-phosphate + UDP-glucose => glucose-1-phosphate + UDP-galactose in the cytosol. MAR04132 (EC 2.7.7.12), encoded by GALT. PMID 10993714. Closed in the default model.
- glucose-1-phosphate + H+ + UTP => PPi + UDP-glucose in the cytosol. MAR03944 (EC 2.7.7.9), encoded by UGP2. PMID 223665, 4433565, 4436332, 6318818, 6320876, 8612650.
- glucose-1-phosphate + UDP-galactose => alpha-D-galactose-1-phosphate + UDP-glucose in the cytosol. MAR04131 (EC 2.7.7.12), encoded by GALT. Closed in the default model.
- H2O + sucrose => fructose + glucose in the extracellular. MAR04303 (EC 3.2.1.10, 3.2.1.20, 3.2.1.48), encoded by SI or GAA or GANC or MGAM. PMID 12055199.
- 3-keto-beta-D-galactose + glucose => 3-ketolactose + H2O in the extracellular. MAR04832 (EC 3.2.1.23), encoded by LCT and GLB1L and GLB1 and TMPPE. PMID 3109378. Closed in the default model.
- lactose + NAD+ <=> 3-ketolactose + H+ + NADH in the extracellular. MAR04831 (EC 1.1.99.13), no gene assigned.
- ATP + galactose => ADP + galactose-1-phosphate + H+ in the cytosol. MAR04414 (EC 2.7.1.6), encoded by GALK1 or GALK2 or FAM227B. PMID 8908517. Closed in the default model.
- H2O + lactose => galactose + glucose in the extracellular. MAR04415 (EC 3.2.1.23, 3.2.1.108), encoded by LCT and GLB1L and GLB1 and TMPPE. PMID 6786877. Closed in the default model.
- galactosylglycerol + H2O => galactose + glycerol in the extracellular. MAR04416 (EC 3.2.1.22, 3.2.1.23), encoded by GLA or GLB1 or RPL36A. PMID 3569296. Closed in the default model.
- glucose + UDP-galactose => H+ + lactose + UDP in the Golgi apparatus. MAR07674 (EC 2.4.1.22), encoded by B4GALT1 or B4GALT2 or LALBA. Closed in the default model.
- ATP + D-tagatose => ADP + D-tagatose-6-phosphate + H+ in the cytosol. MAR08761 (EC 2.7.1.3), encoded by KHK. Closed in the default model.
- D-tagatose-6-phosphate + ITP => H+ + IDP + tagatose-1,6-bisphosphate in the cytosol. MAR04775 (EC 2.7.1.11), encoded by PFKP or PFKL or PFKM. PMID 131802, 1810251. Closed in the default model.
- CDP + H+ + tagatose-1,6-bisphosphate => CTP + D-tagatose-6-phosphate in the cytosol. MAR04774 (EC 2.7.1.11), encoded by PFKP or PFKL or PFKM. PMID 131802, 1810251, 193556, 2987258, 6091737. Closed in the default model.
- D-tagatose-6-phosphate => DHAP + glyceraldehyde in the cytosol. MAR08762 (EC 4.1.2.13), encoded by ALDOC or ALDOB or ALDOA or LOC112694756. Closed in the default model.
- H2O + lactose => galactose + glucose in the lysosome. MAR08764 (EC 3.2.1.108), encoded by LCT. Closed in the default model.
- galactose + H+ + NADPH <=> galactitol + NADP+ in the cytosol. MAR08766 (EC 1.1.1.21), encoded by AKR1B1 or AKR1B10.
- ATP + D-tagatose => ADP + H+ + D-Tagatose 1-Phosphate in the cytosol. Ketohexokinase (D-Tagatose) (EC 2.7.1.3), encoded by KHK. PMID 2996495, 6284103, 6298387. Closed in the default model.
- D-Tagatose 1-Phosphate => DHAP + glyceraldehyde in the cytosol. D-Tagatose 1-Phosphate D-Glyceraldehyde-3-Phosphate-Lyase (EC 4.1.2.13), encoded by ALDOB. PMID 2996495, 6284103, 6298387. Closed in the default model.